One subsystem of 1123523.3 (emmamglass/PATHGENN), a genome-scale metabolic model of Staphylococcus aureus subsp. aureus 11819-97: 13 reactions and 16 genes.
The model file names no subsystems; reactions are grouped by the subsystem or pathway that their identifiers have in BiGG, VMH, KEGG or MetaCyc, so a group may be only a fragment of its pathway.
Gene identifiers with a prefix, such as mfol:DXT68_14260, appear to be sequence matches in KEGG and can belong to other species.

- D-Glucoside + H2O <-> ROH + D-Glucose in the cytosol. D-Glucoside glucohydrolase (EC 3.2.1.21), encoded by mfol:DXT68_14260.
- CELB + H2O <-> 2 beta-D-Glucose in the cytosol. Cellobiose Glucohydrolase (EC 3.2.1.21), encoded by mfol:DXT68_14260.
- Maltose + H2O <-> 2 ALPHA-D-GLUCOSE in the cytosol. maltose glucohydrolase (EC 3.2.1.20), encoded by sam:MW1461 or dco:SAMEA4475696_1400.
- Trehalose 6-phosphate + H2O <-> ALPHA-D-GLUCOSE + 6-O-phosphonato-alpha-D-glucopyranose in the cytosol. Alpha,Alpha-Trehalose-6-Phosphate Phosphoglucohydrolase (EC 3.2.1.122), encoded by suz:MS7_0449.
- H2O + Sucrose <-> FRUCTOSE + ALPHA-D-GLUCOSE in the cytosol. R06088 (EC 3.2.1.20, 3.2.1.26, 3.2.1.48), encoded by sam:MW1461 or suz:MS7_2052 or dco:SAMEA4475696_1400.
- ATP + FRUCTOSE <-> ADP + H+ + 6-O-phosphonato-beta-D-fructofuranose in the cytosol. Hexokinase (EC 2.7.1.1, 2.7.1.4), encoded by suz:MS7_2051.
- beta-D-Glucose 1-phosphate <-> beta-D-Glucose 6-phosphate in the cytosol. beta-D-Glucose 1-phosphate 1,6-phosphomutase (EC 5.4.2.6), encoded by fse:DI487_13995.
- TRHL + Protein N-pros-phosphohistidine <-> Trehalose 6-phosphate + Protein histidine in the cytosol. rxn11965 (EC 2.7.1.69), encoded by vhl:BME96_14850 or sac:SACOL1457 or sac:SACOL0516.
- Sucrose + Protein N-pros-phosphohistidine <-> 6-Phosphosucrose + Protein histidine in the cytosol. R06212 (EC 2.7.1.69), encoded by suz:MS7_0185 or suz:MS7_2396.
- H2O + 6-Phosphosucrose <-> D-glucose-6-phosphate + D-Fructose in the cytosol. Beta-Fructofuranosidase (EC 3.2.1.26), encoded by suz:MS7_2052.
- H2O + 6-Phosphosucrose -> Phosphate + Sucrose in the cytosol. Sucrose-Phosphatase (EC 3.1.3.24), encoded by pdg:BCM40_13665.
- Maltose + Protein N-pros-phosphohistidine <-> maltose-6-phosphate + Protein histidine in the cytosol. Protein-N(pai)-phosphohistidine:sugar N(pai)-phosphotransferase (EC 2.7.1.69), encoded by vhl:BME96_14850 or sac:SACOL1457 or suz:MS7_2340 or sam:MW0218.
- UDPglucuronate <-> UDPgalacturonate in the cytosol. UDP glucuronic epimerase (EC 5.1.3.6), encoded by deo:CAY53_10930.

Subsystem: Starch and sucrose metabolism